Pathway: Carbon metabolism - Pseudomonas batumici
KEGG pathway pbam01200
Organism: Pseudomonas batumici (Prokaryotes > Bacteria > other Gammaproteobacteria > Pseudomonas)
The steps and any description are KEGG's general ones. This genome's genes are matched to them by orthology.
Only part of this genome's gene assignments is listed here.
Class: Pathway map

[Pentose phosphate pathway (Pentose phosphate cycle) (module M00004, complete in this genome)]
Step 1: beta-D-Glucose 6-phosphate => D-Glucono-1,5-lactone 6-phosphate. beta-D-Glucose 6-phosphate + NADP+ <=> D-Glucono-1,5-lactone 6-phosphate + NADPH + H+ (R02736, EC 1.1.1.363, 1.1.1.49). Catalysed by glucose-6-phosphate 1-dehydrogenase: zwf (NUH87_23660), zwf (NUH87_27605). Alternatively: beta-D-Glucose 6-phosphate + NAD+ <=> D-Glucono-1,5-lactone 6-phosphate + NADH + H+ (R10907, EC 1.1.1.363). Catalysed by glucose-6-phosphate 1-dehydrogenase: zwf.
Step 2: D-Glucono-1,5-lactone 6-phosphate => 6-Phospho-D-gluconate. D-Glucono-1,5-lactone 6-phosphate + H2O <=> 6-Phospho-D-gluconate (R02035, EC 3.1.1.31). Catalysed by 6-phosphogluconolactonase: pgl (NUH87_23665); 6-phosphogluconolactonase: NUH87_05010.
Step 3: 6-Phospho-D-gluconate => D-Ribulose 5-phosphate. 6-Phospho-D-gluconate + NADP+ <=> D-Ribulose 5-phosphate + CO2 + NADPH + H+ (R01528, EC 1.1.1.44). Catalysed by 6-phosphogluconate dehydrogenase: gnd (NUH87_27600). Alternatively: 6-Phospho-D-gluconate + NAD+ <=> D-Ribulose 5-phosphate + CO2 + NADH + H+ (R10221, EC 1.1.1.343). Catalysed by 6-phosphogluconate dehydrogenase: gnd.
Step 4: D-Ribulose 5-phosphate <=> D-Xylulose 5-phosphate (R01529, EC 5.1.3.1). Catalysed by ribulose-phosphate 3-epimerase: rpe (NUH87_20260).
Step 5: From the product of step 3: D-Ribulose 5-phosphate <=> D-Ribose 5-phosphate. D-Ribose 5-phosphate <=> D-Ribulose 5-phosphate (R01056, EC 5.3.1.6). Catalysed by ribose 5-phosphate isomerase A: rpiA (NUH87_18760).
Step 6: D-Ribose 5-phosphate + D-Xylulose 5-phosphate <=> Sedoheptulose 7-phosphate + D-Glyceraldehyde 3-phosphate. Sedoheptulose 7-phosphate + D-Glyceraldehyde 3-phosphate <=> D-Ribose 5-phosphate + D-Xylulose 5-phosphate (R01641, EC 2.2.1.1). Catalysed by transketolase: tkt (NUH87_19335).
Step 7: Sedoheptulose 7-phosphate + D-Glyceraldehyde 3-phosphate <=> D-Erythrose 4-phosphate + D-Fructose 6-phosphate (R08575, EC 2.2.1.2). Catalysed by transaldolase: tal (NUH87_01885).
Step 8: D-Erythrose 4-phosphate + D-Xylulose 5-phosphate <=> D-Fructose 6-phosphate + D-Glyceraldehyde 3-phosphate. D-Fructose 6-phosphate + D-Glyceraldehyde 3-phosphate <=> D-Erythrose 4-phosphate + D-Xylulose 5-phosphate (R01067, EC 2.2.1.1). Catalysed by transketolase: tkt.
Step 9: D-Fructose 6-phosphate <=> alpha-D-Glucose 6-phosphate. alpha-D-Glucose 6-phosphate <=> D-Fructose 6-phosphate (R13199, EC 5.3.1.9). Catalysed by glucose-6-phosphate isomerase: pgi (NUH87_14095).
Step 10: alpha-D-Glucose 6-phosphate <=> beta-D-Glucose 6-phosphate (R02739, EC 5.3.1.9). Catalysed by glucose-6-phosphate isomerase: pgi.

[Methylcitrate cycle (module M00982, complete in this genome)]
Step 1: Oxaloacetate + Propanoyl-CoA <=> 2-Methylcitrate. 2-Methylcitrate + CoA <=> Propanoyl-CoA + Oxaloacetate + H2O (R00931, EC 2.3.3.5). Catalysed by 2-methylcitrate synthase: prpC (NUH87_25235).
Step 2: 2-Methylcitrate => 2-Methyl-trans-aconitate. 2-Methylcitrate <=> 2-Methyl-trans-aconitate + H2O (R11263, EC 4.2.1.117). Catalysed by 2-methylcitrate dehydratase (2-methyl-trans-aconitate forming): acnD (NUH87_25240).
Step 3: 2-Methyl-trans-aconitate <=> (Z)-But-2-ene-1,2,3-tricarboxylate (R11264, EC 5.3.3.-). Catalysed by 2-methylaconitate isomerase: prpF (NUH87_25245).
- Alternative to steps 2-3: 2-Methylcitrate => (Z)-But-2-ene-1,2,3-tricarboxylate. 2-Methylcitrate <=> (Z)-But-2-ene-1,2,3-tricarboxylate + H2O (R04424, EC 4.2.1.79). Catalysed by 2-methylcitrate dehydratase: prpD (NUH87_25250).
Step 4: (Z)-But-2-ene-1,2,3-tricarboxylate <=> (2S,3R)-3-Hydroxybutane-1,2,3-tricarboxylate. (2S,3R)-3-Hydroxybutane-1,2,3-tricarboxylate <=> (Z)-But-2-ene-1,2,3-tricarboxylate + H2O (R04425, EC 4.2.1.99). Catalysed by aconitate hydratase 2 / 2-methylisocitrate dehydratase: acnB (NUH87_08400); aconitate hydratase A / 2-methylisocitrate dehydratase: acnA (NUH87_27180).
Step 5: (2S,3R)-3-Hydroxybutane-1,2,3-tricarboxylate <=> Succinate. (2S,3R)-3-Hydroxybutane-1,2,3-tricarboxylate <=> Pyruvate + Succinate (R00409, EC 4.1.3.30). Catalysed by isocitrate/methylisocitrate lyase: aceA (NUH87_27810); methylisocitrate lyase: prpB (NUH87_25230).
Step 6: Succinate <=> Fumarate. Quinone + Succinate <=> Hydroquinone + Fumarate (R02164, EC 1.3.5.1). Catalysed by succinate dehydrogenase flavoprotein subunit: sdhA (NUH87_24860); succinate dehydrogenase iron-sulfur subunit: NUH87_24865; succinate dehydrogenase cytochrome b subunit: sdhC (NUH87_24850); succinate dehydrogenase membrane anchor subunit: sdhD (NUH87_24855).
Step 7: Fumarate <=> (S)-Malate. (S)-Malate <=> Fumarate + H2O (R01082, EC 4.2.1.2). Catalysed by fumarate hydratase, class II: NUH87_03900, NUH87_09080.
Step 8: (S)-Malate => Oxaloacetate. (S)-Malate + Quinone <=> Oxaloacetate + Hydroquinone (R00361, EC 1.1.5.4). Catalysed by malate dehydrogenase (quinone): mqo (NUH87_02055), mqo (NUH87_21970).

[Glycolysis, core module involving three-carbon compounds (module M00002, complete in this genome)]
Step 1: Glycerone phosphate <=> D-Glyceraldehyde 3-phosphate. D-Glyceraldehyde 3-phosphate <=> Glycerone phosphate (R01015, EC 5.3.1.1). Catalysed by triosephosphate isomerase (TIM): tpiA (NUH87_14175).
Step 2: D-Glyceraldehyde 3-phosphate <=> 3-Phospho-D-glyceroyl phosphate. Reaction R01061 or R01063.
Step 3: 3-Phospho-D-glyceroyl phosphate <=> 3-Phospho-D-glycerate. Reaction R01512.
Step 4: 3-Phospho-D-glycerate <=> 2-Phospho-D-glycerate. 2-Phospho-D-glycerate <=> 3-Phospho-D-glycerate (R01518, EC 5.4.2.12). Catalysed by 2,3-bisphosphoglycerate-independent phosphoglycerate mutase: gpmI (NUH87_15590).
Step 5: 2-Phospho-D-glycerate <=> Phosphoenolpyruvate. 2-Phospho-D-glycerate <=> Phosphoenolpyruvate + H2O (R00658, EC 4.2.1.11). Catalysed by enolase 1/2/3: eno (NUH87_11495).
Step 6: Phosphoenolpyruvate => Pyruvate. ATP + Pyruvate <=> ADP + Phosphoenolpyruvate (R00200, EC 2.7.1.40). Catalysed by pyruvate kinase: pyk (NUH87_10465).

[Glycine cleavage system (module M00621, complete in this genome)]
Step 1: Glycine + Lipoylprotein <=> [Protein]-S8-aminomethyldihydrolipoyllysine + CO2 (R03425, EC 1.4.4.2). Catalysed by glycine cleavage system P protein (glycine dehydrogenase): gcvP (NUH87_23495).
Step 2: [Protein]-S8-aminomethyldihydrolipoyllysine + Tetrahydrofolate <=> Dihydrolipoylprotein + 5,10-Methylenetetrahydrofolate + Ammonia (R04125, EC 2.1.2.10). Catalysed by glycine cleavage system T protein (aminomethyltransferase): gcvT (NUH87_18565), gcvT (NUH87_23485).
Step 3: Dihydrolipoylprotein => Lipoylprotein. Dihydrolipoylprotein + NAD+ <=> Lipoylprotein + NADH + H+ (R03815, EC 1.8.1.4). Catalysed by dihydrolipoyl dehydrogenase: lpdA (NUH87_17330), lpdA (NUH87_24880), lpdA (NUH87_28140).
Step 4: From the substrate of step 2: Glycine + Tetrahydrofolate => Ammonia + 5,10-Methylenetetrahydrofolate. Glycine + Tetrahydrofolate + NAD+ <=> 5,10-Methylenetetrahydrofolate + Ammonia + CO2 + NADH + H+ (R01221, EC 1.4.1.27). Catalysed by glycine cleavage system P protein (glycine dehydrogenase): gcvP; dihydrolipoyl dehydrogenase: lpdA; glycine cleavage system T protein (aminomethyltransferase): gcvT; glycine cleavage system H protein: gcvH (NUH87_18570), gcvH (NUH87_23500).

[Serine biosynthesis, glycerate-3P => serine (module M00020, complete in this genome)]
Step 1: 3-Phospho-D-glycerate => 3-Phosphonooxypyruvate. 3-Phospho-D-glycerate + NAD+ <=> 3-Phosphonooxypyruvate + NADH + H+ (R01513, EC 1.1.1.95). Catalysed by D-3-phosphoglycerate dehydrogenase / 2-oxoglutarate reductase: serA (NUH87_18745).
Step 2: 3-Phosphonooxypyruvate => O-Phospho-L-serine. O-Phospho-L-serine + 2-Oxoglutarate <=> 3-Phosphonooxypyruvate + L-Glutamate (R04173, EC 2.6.1.52). Catalysed by phosphoserine aminotransferase: serC (NUH87_09005).
Step 3: O-Phospho-L-serine => L-Serine. O-Phospho-L-serine + H2O <=> L-Serine + Orthophosphate (R00582, EC 3.1.3.3). Catalysed by phosphoserine phosphatase: serB (NUH87_14755).

[Citrate cycle, first carbon oxidation, oxaloacetate => 2-oxoglutarate (module M00010, complete in this genome)]
Step 1: Oxaloacetate + Acetyl-CoA <=> Citrate. Citrate + CoA <=> Acetyl-CoA + H2O + Oxaloacetate (R00351, EC 2.3.3.1, 2.3.3.5). Catalysed by citrate synthase: gltA (NUH87_24845); 2-methylcitrate synthase: prpC.
Step 2: Citrate => Isocitrate. Citrate <=> cis-Aconitate + H2O (R01325, EC 4.2.1.3). Catalysed by aconitate hydratase 2 / 2-methylisocitrate dehydratase: acnB; aconitate hydratase A / 2-methylisocitrate dehydratase: acnA. Then: Isocitrate <=> cis-Aconitate + H2O (R01900, EC 4.2.1.3). Catalysed by aconitate hydratase 2 / 2-methylisocitrate dehydratase: acnB; aconitate hydratase A / 2-methylisocitrate dehydratase: acnA. Alternatively: Citrate <=> Isocitrate (R01324, EC 4.2.1.3). Catalysed by aconitate hydratase 2 / 2-methylisocitrate dehydratase: acnB; aconitate hydratase A / 2-methylisocitrate dehydratase: acnA.
Step 3: Isocitrate => 2-Oxoglutarate. Isocitrate + NADP+ <=> Oxalosuccinate + NADPH + H+ (R01899, EC 1.1.1.42). Catalysed by isocitrate dehydrogenase: icd (NUH87_27855). Then: Oxalosuccinate <=> 2-Oxoglutarate + CO2 (R00268, EC 1.1.1.42). Catalysed by isocitrate dehydrogenase: icd. Alternatively: Isocitrate + NADP+ <=> 2-Oxoglutarate + CO2 + NADPH + H+ (R00267, EC 1.1.1.42). Catalysed by isocitrate dehydrogenase: icd.

[Reductive pentose phosphate cycle (Calvin cycle) (module M00165, partly present)]
Step 1: CO2 + D-Ribulose 1,5-bisphosphate => 3-Phospho-D-glycerate. Reaction R00024.
Step 2: 3-Phospho-D-glycerate <=> 3-Phospho-D-glyceroyl phosphate. Reaction R01512.
Step 3: 3-Phospho-D-glyceroyl phosphate <=> D-Glyceraldehyde 3-phosphate. Reaction R01061 or R01063.
Step 4: D-Glyceraldehyde 3-phosphate <=> Glycerone phosphate. Reaction R01015 (tpiA), as in step 1 of module M00002.
Step 5: D-Glyceraldehyde 3-phosphate + Glycerone phosphate <=> D-Fructose 1,6-bisphosphate. D-Fructose 1,6-bisphosphate <=> Glycerone phosphate + D-Glyceraldehyde 3-phosphate (R01068, EC 4.1.2.13). Catalysed by fructose-bisphosphate aldolase, class II: fba (NUH87_19360).
Step 6: D-Fructose 1,6-bisphosphate => D-Fructose 6-phosphate. Reaction R00762.
Step 7: D-Fructose 6-phosphate + D-Glyceraldehyde 3-phosphate <=> D-Erythrose 4-phosphate + D-Xylulose 5-phosphate. Reaction R01067 (tkt), as in step 8 of module M00004.
Step 8: D-Erythrose 4-phosphate + Glycerone phosphate => Sedoheptulose 1,7-bisphosphate. Sedoheptulose 1,7-bisphosphate <=> Glycerone phosphate + D-Erythrose 4-phosphate (R01829, EC 4.1.2.13). Catalysed by fructose-bisphosphate aldolase, class II: fba.
Step 9: From the product of step 7: D-Erythrose 4-phosphate + D-Fructose 6-phosphate <=> Sedoheptulose 7-phosphate + D-Glyceraldehyde 3-phosphate. Reaction R08575 (tal), as in step 7 of module M00004.
Step 10: From the product of step 8: Sedoheptulose 1,7-bisphosphate => Sedoheptulose 7-phosphate. Reaction R01845.
Step 11: Sedoheptulose 7-phosphate + D-Glyceraldehyde 3-phosphate <=> D-Ribose 5-phosphate + D-Xylulose 5-phosphate. Reaction R01641 (tkt), as in step 6 of module M00004.
Step 12: D-Ribose 5-phosphate <=> D-Ribulose 5-phosphate. Reaction R01056 (rpiA), as in step 5 of module M00004.
Step 13: From the product of step 11: D-Xylulose 5-phosphate <=> D-Ribulose 5-phosphate. Reaction R01529 (rpe), as in step 4 of module M00004.
Step 14: D-Ribulose 5-phosphate => D-Ribulose 1,5-bisphosphate. Reaction R01523.

[C4-dicarboxylic acid cycle, phosphoenolpyruvate carboxykinase type (module M00170, partly present)]
Step 1: Phosphoenolpyruvate => Oxaloacetate. Orthophosphate + Oxaloacetate <=> H2O + Phosphoenolpyruvate + CO2 (R00345, EC 4.1.1.31). Catalysed by phosphoenolpyruvate carboxylase: ppc (NUH87_11735).
Step 2: Oxaloacetate <=> L-Aspartate. Reaction R00355.
Step 3: L-Aspartate <=> Oxaloacetate. Reaction R00355.
Step 4: Oxaloacetate => Phosphoenolpyruvate. ATP + Oxaloacetate <=> ADP + Phosphoenolpyruvate + CO2 (R00341, EC 4.1.1.49). Catalysed by phosphoenolpyruvate carboxykinase (ATP): NUH87_18700.

[Further reactions]
- Acetyl-CoA => Malonyl-CoA. ATP + Acetyl-CoA + HCO3- <=> ADP + Orthophosphate + Malonyl-CoA (R00742, EC 6.4.1.2). Catalysed by acetyl-CoA carboxylase, biotin carboxylase subunit: accC (NUH87_13615); acetyl-CoA carboxylase carboxyl transferase subunit beta: accD (NUH87_07685); acetyl-CoA carboxylase biotin carboxyl carrier protein: accB (NUH87_13610).
- 3-Hydroxypropionyl-CoA => Propenoyl-CoA. 3-Hydroxypropionyl-CoA <=> Propenoyl-CoA + H2O (R03045, EC 4.2.1.17). Catalysed by 3-hydroxyacyl-CoA dehydrogenase / enoyl-CoA hydratase / 3-hydroxybutyryl-CoA epimerase / enoyl-CoA isomerase: fadB (NUH87_08555).
- Crotonoyl-CoA <=> (S)-3-Hydroxybutanoyl-CoA. (S)-3-Hydroxybutanoyl-CoA <=> Crotonoyl-CoA + H2O (R03026, EC 4.2.1.17). Catalysed by 3-hydroxyacyl-CoA dehydrogenase / enoyl-CoA hydratase / 3-hydroxybutyryl-CoA epimerase / enoyl-CoA isomerase: fadB.
- (S)-3-Hydroxybutanoyl-CoA <=> Acetoacetyl-CoA. (S)-3-Hydroxybutanoyl-CoA + NAD+ <=> Acetoacetyl-CoA + NADH + H+ (R01975, EC 1.1.1.35). Catalysed by 3-hydroxyacyl-CoA dehydrogenase / enoyl-CoA hydratase / 3-hydroxybutyryl-CoA epimerase / enoyl-CoA isomerase: fadB.
- Acetoacetyl-CoA <=> Acetyl-CoA. 2 Acetyl-CoA <=> CoA + Acetoacetyl-CoA (R00238, EC 2.3.1.9). Catalysed by acetyl-CoA C-acetyltransferase: NUH87_30335.
- Succinate <=> Succinyl-CoA. ATP + Succinate + CoA <=> ADP + Orthophosphate + Succinyl-CoA (R00405, EC 6.2.1.5). Catalysed by succinyl-CoA synthetase alpha subunit: sucD (NUH87_24890); succinyl-CoA synthetase beta subunit: sucC (NUH87_24885).
- Pyruvate => Oxaloacetate. ATP + Pyruvate + HCO3- <=> ADP + Orthophosphate + Oxaloacetate (R00344, EC 6.4.1.1). Catalysed by pyruvate carboxylase subunit A: NUH87_17515; pyruvate carboxylase subunit B: oadA (NUH87_17520).
- Hydrogen peroxide => Oxygen. 2 Hydrogen peroxide <=> Oxygen + 2 H2O (R00009, EC 1.11.1.6). Catalysed by catalase: NUH87_08110, NUH87_20630, katB (NUH87_21405).
- Glycine => L-Serine. 5,10-Methylenetetrahydrofolate + Glycine + H2O <=> Tetrahydrofolate + L-Serine (R00945, EC 2.1.2.1). Catalysed by glycine hydroxymethyltransferase: NUH87_19615.
- Acetyl phosphate <=> Acetyl-CoA. Acetyl-CoA + Orthophosphate <=> CoA + Acetyl phosphate (R00230, EC 2.3.1.8). Catalysed by phosphate acetyltransferase: pta (NUH87_12640).
- 10-Formyltetrahydrofolate => 5,10-Methenyltetrahydrofolate. 5,10-Methenyltetrahydrofolate + H2O <=> 10-Formyltetrahydrofolate + H+ (R01655, EC 3.5.4.9). Catalysed by methylenetetrahydrofolate dehydrogenase (NADP+) / methenyltetrahydrofolate cyclohydrolase: folD (NUH87_04945), folD (NUH87_08335).
- 5,10-Methenyltetrahydrofolate => 5,10-Methylenetetrahydrofolate. 5,10-Methylenetetrahydrofolate + NADP+ <=> 5,10-Methenyltetrahydrofolate + NADPH (R01220, EC 1.5.1.5). Catalysed by methylenetetrahydrofolate dehydrogenase (NADP+) / methenyltetrahydrofolate cyclohydrolase: folD.
- 5,10-Methylenetetrahydrofolate => 5-Methyltetrahydrofolate. 5-Methyltetrahydrofolate + NAD+ <=> 5,10-Methylenetetrahydrofolate + NADH + H+ (R07168, EC 1.5.1.54). Catalysed by methylenetetrahydrofolate reductase (NADH): metF (NUH87_19275).
- 6-Phospho-D-gluconate => 2-Dehydro-3-deoxy-6-phospho-D-gluconate. 6-Phospho-D-gluconate <=> 2-Dehydro-3-deoxy-6-phospho-D-gluconate + H2O (R02036, EC 4.2.1.12). Catalysed by phosphogluconate dehydratase: edd (NUH87_23595).
- L-Glutamate => L-threo-3-Methylaspartate. L-threo-3-Methylaspartate <=> L-Glutamate (R00262, EC 5.4.99.1). Catalysed by methylaspartate mutase sigma subunit: NUH87_13270.
- Isocitrate => Glyoxylate. Isocitrate <=> Succinate + Glyoxylate (R00479, EC 4.1.3.1). Catalysed by isocitrate/methylisocitrate lyase: aceA.
- Pyruvate => Acetyl-CoA. Pyruvate + CoA + NAD+ <=> Acetyl-CoA + CO2 + NADH + H+ (R00209, EC 1.2.1.104). Catalysed by pyruvate dehydrogenase E1 component: aceE (NUH87_14925); dihydrolipoyl dehydrogenase: lpdA; pyruvate dehydrogenase E2 component (dihydrolipoyllysine-residue acetyltransferase): aceF (NUH87_14930).
- Crotonoyl-CoA => Butanoyl-CoA. Butanoyl-CoA + NAD+ <=> Crotonoyl-CoA + NADH + H+ (R01171, EC 1.3.1.44). Catalysed by enoyl-[acyl-carrier protein] reductase / trans-2-enoyl-CoA reductase (NAD+): fabV (NUH87_05710).
- 2-Oxoglutarate => Succinyl-CoA. 2-Oxoglutarate + CoA + NAD+ <=> Succinyl-CoA + CO2 + NADH + H+ (R08549, EC 1.2.1.105). Catalysed by dihydrolipoyl dehydrogenase: lpdA; 2-oxoglutarate dehydrogenase E2 component (dihydrolipoamide succinyltransferase): odhB (NUH87_24875).
- alpha-D-Glucose 6-phosphate <=> beta-D-Fructose 6-phosphate (R02740, EC 5.3.1.9). Catalysed by glucose-6-phosphate isomerase: pgi.
- L-Serine => Ammonia + Pyruvate. L-Serine <=> Pyruvate + Ammonia (R00220, EC 4.3.1.19). Catalysed by threonine dehydratase: NUH87_03580.
- Formate => CO2. Formate + NAD+ <=> H+ + CO2 + NADH (R00519, EC 1.17.1.9). Catalysed by formate dehydrogenase major subunit: fdnG (NUH87_02405), fdhF (NUH87_22580); formate dehydrogenase iron-sulfur subunit: NUH87_22585.
- Formaldehyde => Formate. S-Formylglutathione + H2O <=> Formate + Glutathione (R00527, EC 3.1.2.12). Catalysed by S-formylglutathione hydrolase: fghA (NUH87_11470).
- Formaldehyde => Formate. Formaldehyde + NAD+ + H2O <=> Formate + NADH + H+ (R00604, EC 1.2.1.46). Catalysed by glutathione-independent formaldehyde dehydrogenase: fdhA (NUH87_19645).
- Formaldehyde => Formate. S-(Hydroxymethyl)glutathione + NAD+ <=> S-Formylglutathione + NADH + H+ (R06983, EC 1.1.1.284). Catalysed by S-(hydroxymethyl)glutathione dehydrogenase / alcohol dehydrogenase: NUH87_11475.
- Formaldehyde => 5,10-Methylenetetrahydromethanopterin. 5,6,7,8-Tetrahydromethanopterin + Formaldehyde <=> 5,10-Methylenetetrahydromethanopterin + H2O (R08058, EC 4.2.1.147). Catalysed by 5,6,7,8-tetrahydromethanopterin hydro-lyase: fae (NUH87_06560).

[Modules complete in this genome]
- Serine biosynthesis, glycerate-3P => serine (M00020)
- Citrate cycle, first carbon oxidation, oxaloacetate => 2-oxoglutarate (M00010)
- Citrate cycle, second carbon oxidation, 2-oxoglutarate => oxaloacetate (M00011)
- Glycolysis, core module involving three-carbon compounds (M00002)
- Pentose phosphate pathway (Pentose phosphate cycle) (M00004)
- Pentose phosphate pathway, oxidative phase, glucose-6P => ribulose-5P (M00006)
- Pentose phosphate pathway, non-oxidative phase, fructose-6P => ribose-5P (M00007)
- Entner-Doudoroff pathway, glucose-6P => glyceraldehyde-3P + pyruvate (M00008)
- Glycine cleavage system (M00621)
- Pyruvate oxidation, pyruvate => acetyl-CoA (M00307)
- Methylcitrate cycle (M00982)
